# Benzoate degradation - Caldicellulosiruptor acetigenus I77R1B
KEGG pathway cki00362
Organism: Caldicellulosiruptor acetigenus I77R1B (Prokaryotes > Bacteria > other Bacillota > Caldicellulosiruptor)
Projected from a reference pathway through KEGG orthologs, so not all of it need apply to this organism.
Class: Metabolism > Xenobiotics biodegradation and metabolism

Reactions:
Parapyruvate => Pyruvate. Parapyruvate <=> 2 Pyruvate (R00008, EC 4.1.3.17). Catalysed by 4-hydroxy-4-methyl-2-oxoglutarate aldolase: Calkr_0182.
Glutaconyl-1-CoA => Crotonoyl-CoA. Glutaconyl-1-CoA <=> Crotonoyl-CoA + CO2 (R03028, EC 1.3.8.6, 7.2.4.5). Catalysed by carboxybiotin decarboxylase: Calkr_2325; glutaconyl-CoA/methylmalonyl-CoA decarboxylase subunit gamma: Calkr_2326, Calkr_1304.
4-Carboxy-4-hydroxy-2-oxoadipate <=> Oxaloacetate + Pyruvate (R00350, EC 4.1.3.17). Catalysed by 4-hydroxy-4-methyl-2-oxoglutarate aldolase: Calkr_0182.
